De Novo Triacylglycerol Biosynthesis TG(20:3(8Z,11Z,14Z)/20:1(11Z)/22:4(7Z,10Z,13Z,16Z)) (SMP0035094, PW035996)

Organism: Homo sapiens
Category: Metabolite Pathway / Metabolic

Description
A triglyceride (TG, triacylglycerol, TAG, or triacylglyceride) is an ester derived from glycerol and three fatty acids. Triglycerides are the main constituents of body fat in humans and other animals, as well as vegetable fat. They are also present in the blood to enable the bidirectional transference of adipose fat and blood glucose from the liver, and are a major component of human skin oils. (Wikipedia) De novo biosynthesis of triglycerides is also known as the phosphatidic acid pathway, and it is mainly associated with the liver and adipose tissue. All membrane-localized enzymes are coloured dark green in the image. First, dihydroxyacetone phosphate (or glycerone phosphate) from glycolysis is used by the cytosolic enzyme glycerol-3-phosphate dehydrogenase [NAD(+)] to synthesize sn-glycerol 3-phosphate. Second, the mitochondrial outer membrane enzyme glycerol-3-phosphate acyltransferase esterifies an acyl-group to the sn-1 position of sn-glycerol 3-phosphate to form 1-acyl-sn-glycerol 3-phosphate (lysophosphatidic acid or LPA). The next three steps are localized to the endoplasmic reticulum membrane. The enzyme 1-acyl-sn-glycerol-3-phosphate acyltransferase converts LPA into phosphatidic acid (1,2-diacyl-sn-glycerol 3-phosphate) by esterifying an acyl-group to the sn-2 position of the glycerol backbone. Next, magnesium-dependent phosphatidate phosphatase catalyzes the conversion of phosphatidic acid into diacylglycerol. Last, the enzyme diacylglycerol O-acyltransferase synthesizes triacylglycerol from diacylglycerol and a fatty acyl-CoA.

Reactions and transport
1. NADH + Dihydroxyacetone phosphate + Hydrogen Ion => NAD + Glycerol 3-phosphate; catalyst: Glycerol-3-phosphate dehydrogenase [NAD(+)], cytoplasmic (GPD1)
2. Dihomo-gamma-Linolenoyl-CoA + Glycerol 3-phosphate => Coenzyme A + LPA(20:3(8Z,11Z,14Z)/0:0); catalyst: Glycerol-3-phosphate acyltransferase 1, mitochondrial (GPAM)
3. Gondoyl-CoA + LPA(20:3(8Z,11Z,14Z)/0:0) => Coenzyme A + PA(20:3(8Z,11Z,14Z)/20:1(11Z)); catalyst: 1-acyl-sn-glycerol-3-phosphate acyltransferase alpha (AGPAT1)
4. Water + PA(20:3(8Z,11Z,14Z)/20:1(11Z)) => Phosphate + DG(20:3(8Z,11Z,14Z)/20:1(11Z)/0:0); catalyst: Phosphatidate phosphatase LPIN1 (LPIN1)
5. Adrenoyl-CoA + DG(20:3(8Z,11Z,14Z)/20:1(11Z)/0:0) => Coenzyme A + TG(20:3(8Z,11Z,14Z)/20:1(11Z)/22:4(7Z,10Z,13Z,16Z)); catalyst: Diacylglycerol O-acyltransferase 1 (DGAT1)

Linked pathways
Glycolysis via Dihydroxyacetone phosphate

Proteins
Glycerol-3-phosphate acyltransferase 1, mitochondrial (GPAM, Q9HCL2); Glycerol-3-phosphate dehydrogenase [NAD(+)], cytoplasmic (GPD1, P21695); 1-acyl-sn-glycerol-3-phosphate acyltransferase alpha (AGPAT1, Q99943); Diacylglycerol O-acyltransferase 1 (DGAT1, O75907); Phosphatidate phosphatase LPIN1 (LPIN1, Q14693)

Metabolites
Adrenoyl-CoA; Coenzyme A; DG(20:3(8Z,11Z,14Z)/20:1(11Z)/0:0); Dihomo-gamma-Linolenoyl-CoA; Dihydroxyacetone phosphate; Glycerol 3-phosphate; Gondoyl-CoA; Hydrogen Ion; LPA(20:3(8Z,11Z,14Z)/0:0); NAD; NADH; PA(20:3(8Z,11Z,14Z)/20:1(11Z)); Phosphate; TG(20:3(8Z,11Z,14Z)/20:1(11Z)/22:4(7Z,10Z,13Z,16Z)); Water

References
PMID 18238778, PMID 21873652, PMID 16214399, PMID 8944226, PMID 24549054, PMID 7772607, PMID 14702039, PMID 17974005